Propanoate metabolism in Burkholderia mallei (strain NCTC 10229)
Subsystem of Path2Models BMID000000140740, a genome-scale metabolic model of Burkholderia mallei (strain NCTC 10229). It holds 24 reactions and 49 genes.
The model assigns no subsystems; reactions are grouped by the KEGG pathway of their KEGG reaction, so a group may be only a fragment of its pathway. Arrows are two-way because the pipeline did not curate directions.

reaction | equation | compartment | EC | gene rule | PMID
MNXR341_i: Acetyl-CoA:acetyl-CoA C-acetyltransferase | CoA + acetoacetyl-CoA(4-) <=> 2 acetyl-CoA(4-) | intracellular | 2.3.1.16, 2.3.1.9 | BMA10229_A0086 or BMA10229_A0091 or BMA10229_A1823 or BMA10229_A2010 or BMA10229_A3378 | -
MNXR358_i: Acetyl-CoA:carbon-dioxide ligase (ADP-forming) | H(+) + malonyl-CoA(5-) + ADP + phosphate <=> acetyl-CoA(4-) + ATP + bicarbonate | intracellular | 6.4.1.2 | BMA10229_1181 or BMA10229_1861 or BMA10229_A1281 or BMA10229_A1282 or BMA10229_A3158 | -
MNXR3607_i: 3-Oxopropanoate:NAD+ oxidoreductase (decarboxylating, CoA-acetylating) | CoA + 3-oxopropanoate + NAD(+) <=> NADH(2-) + CO(2) + acetyl-CoA(4-) | intracellular | 1.2.1.-, 1.2.1.18, 1.2.1.27 | BMA10229_0157 or BMA10229_A1611 or MetaCyc_GJI8_3565_MONOMER | -
MNXR5704_i: 3-Oxopropanoate:NADP+ oxidoreductase (decarboxylating, CoA-acetylating) | CO(2) + acetyl-CoA(4-) + NADPH <=> CoA + 3-oxopropanoate + NADP(+) | intracellular | 1.2.1.-, 1.2.1.18 | BMA10229_0157 or BMA10229_A1611 | -
MNXR738_i: L-Alanine:3-oxopropanoate aminotransferase | 3-oxopropanoate + L-alanine zwitterion <=> beta-alanine zwitterion + pyruvate | intracellular | 2.6.1.18 | BMA10229_0156 or BMA10229_A2567 or BMA10229_2127 or MetaCyc_GJI8_2567_MONOMER or MetaCyc_GJI8_3564_MONOMER | -
MNXR32735_i: beta-alanine:2-oxoglutarate aminotransferase | 3-oxopropanoate + L-glutamate <=> beta-alanine zwitterion + 2-oxoglutarate | intracellular | 2.6.1.19, 2.6.1.55 | BMA10229_2127 or BMA10229_0156 or BMA10229_A2567 or MetaCyc_GJI8_5533_MONOMER | -
MNXR3442_i: (2S,3R)-3-hydroxybutane-1,2,3-tricarboxylate pyruvate-lyase (succinate-forming) | pyruvate + succinate(2-) <=> (2S,3R)-3-hydroxybutane-1,2,3-tricarboxylate | intracellular | 4.1.3.30 | BMA10229_1166 or MetaCyc_GJI8_4573_MONOMER | -
MNXR3548_i: (2S,3R)-3-Hydroxybutane-1,2,3-tricarboxylate hydro-lyase | (2S,3R)-3-hydroxybutane-1,2,3-tricarboxylate <=> (Z)-but-2-ene-1,2,3-tricarboxylate + H2O | intracellular | 4.2.1.99 | MetaCyc_GJI8_5230_MONOMER | -
MNXR3440_i: 2-Hydroxybutane-1,2,3-tricarboxylate hydro-lyase | (2R,3S)-2-methylcitrate <=> (Z)-but-2-ene-1,2,3-tricarboxylate + H2O | intracellular | 4.2.1.79 | BMA10229_1257 or BMA10229_1824 | -
MNXR8994_i: 3-oxopropanoate:NADP+ oxidoreductase (CoA-malonylating) | H(+) + malonyl-CoA(5-) + NADPH <=> CoA + 3-oxopropanoate + NADP(+) | intracellular | 1.2.1.-, 1.2.1.18, 1.2.1.75 | BMA10229_0157 or BMA10229_A1611 | -
MNXR472_i: Acetoacetate carboxy-lyase (acetone-forming) | H(+) + acetoacetate <=> CO(2) + acetone | intracellular | 4.1.1.4 | BMA10229_1448 | -
MNXR3609_i: (S)-Methylmalonate semialdehyde:NAD+ oxidoreductase (CoA-propanoylating) | CoA + NAD(+) + (S)-methylmalonate semialdehyde <=> NADH(2-) + CO(2) + propionyl-CoA(4-) | intracellular | 1.2.1.27 | BMA10229_0157 or BMA10229_A1611 | -
MNXR15324_i: 3-Oxopropanoate:NAD+ oxidoreductase (decarboxylating, CoA-acetylating) | H(+) + NADH(2-) + (R)-methylmalonyl-CoA(5-) <=> CoA + NAD(+) + (S)-methylmalonate semialdehyde | intracellular | 1.2.1.18 | BMA10229_0157 or BMA10229_A1611 | -
MNXR15038_i: Propane-1,3-diol:NAD+ 1-oxidoreductase | H(+) + NADH(2-) + propanal <=> propan-1-ol + NAD(+) | intracellular | 1.1.1.1, 1.1.1.202 | MetaCyc_GJI8_3725_MONOMER or MetaCyc_GJI8_445_MONOMER or MetaCyc_GJI8_2188_MONOMER or MetaCyc_GJI8_2737_MONOMER or MetaCyc_GJI8_2456_MONOMER or MetaCyc_GJI8_4161_MONOMER | -
MNXR359_i: Propanoate:CoA ligase (ADP-forming) | ADP + propionyl-CoA(4-) + phosphate <=> CoA + ATP + propionate | intracellular | 6.2.1.13 | BMA10229_1742 | -
MNXR5887_i: ATP:propanoate adenylyltransferase | H(+) + ATP + propionate <=> diphosphate(3-) + propanoyl-AMP(1-) | intracellular | 2.8.3.1, 6.2.1.1, 6.2.1.17 | BMA10229_1081 or BMA10229_A0554 | -
MNXR5630_i: Propionyladenylate:CoA propionyltransferase | H(+) + AMP + propionyl-CoA(4-) <=> CoA + propanoyl-AMP(1-) | intracellular | 6.2.1.1, 6.2.1.17 | BMA10229_1081 or BMA10229_A0554 | -
MNXR3444_i: propanoyl-CoA:oxaloacetate C-propanoyltransferase (thioester-hydrolysing, 1-carboxyethyl-forming) | H2O + oxaloacetate + propionyl-CoA(4-) <=> H(+) + (2R,3S)-2-methylcitrate + CoA | intracellular | 2.3.3.5, 4.1.3.31 | BMA10229_1165 | -
MNXR59645_i: Propanoyl-CoA:(acceptor) 2,3-oxidoreductase | Electron-transferring flavoprotein + propionyl-CoA(4-) <=> a reduced electron-transfer flavoprotein + acryloyl-CoA(4-) | intracellular | 1.3.8.7, 1.3.99.3 | BMA10229_A0715 or BMA10229_A0929 or BMA10229_A1462 or BMA10229_A2197 or BMA10229_A3054 | -
MNXR4458_i: 3-Hydroxypropionyl-CoA hydro-lyase | H2O + acryloyl-CoA(4-) <=> 3-hydroxypropanoyl-CoA(4-) | intracellular | 4.2.1.116, 4.2.1.17 | BMA10229_0930 or BMA10229_A1350 or BMA10229_A1822 | -
MNXR3520_i: glycerone-phosphate phosphate-lyase (methylglyoxal-forming) | methylglyoxal + phosphate <=> glycerone phosphate | intracellular | 4.2.3.3 | BMA10229_A0788 or MetaCyc_GJI8_788_MONOMER | -
MNXR8529_i: 1-aminocyclopropane-1-carboxylate aminohydrolase (isomerizing) | NH4(+) + 2-oxobutanoate <=> 1-aminocyclopropanecarboxylic acid zwitterion + H2O | intracellular | 3.5.99.7 | BMA10229_0218 or MetaCyc_GJI8_3626_MONOMER | -
MNXR4958_i: Succinate:CoA ligase (ADP-forming) | ADP + phosphate + succinyl-CoA(5-) <=> CoA + succinate(2-) + ATP | intracellular | 6.2.1.4, 6.2.1.5 | BMA10229_A2400 or BMA10229_A2401 | -
MNXR55927_i: Succinate:CoA ligase (GDP-forming) | H(+) + CoA + succinate(2-) + GTP <=> GDP(2-) + phosphate + succinyl-CoA(5-) | intracellular | 6.2.1.4 | BMA10229_A2400 or BMA10229_A2401 | -